NparisiiERTm1 (maureencarey/paradigm): Valine, leucine and isoleucine degradation
Organism: an organism or community that the file does not name
4 reactions and 3 genes.
The model file names no subsystems; reactions are grouped by the subsystem or pathway that their identifiers have in BiGG, VMH, KEGG or MetaCyc, so a group may be only a fragment of its pathway.

1. Methylcrotonoyl-CoA carboxylase (MCCC), EC 6.4.1.4
   3-Methylbut-2-enoyl-CoA + ATP + Bicarbonate -> 3-Methylglutaconyl-CoA + ADP + H+ + Phosphate  (cytosol)
   Genes: NEPG_02344-t26_1-p1
   KEGG R04138; MetaNetX MNXR101411

2. 2-oxoisovalerate dehydrogenase (acylating; 4-methyl-2-oxopentaoate) (OIVD1r), EC 1.2.1.25
   4-Methyl-2-oxopentanoate + CoA + NAD+ -> CO2 + Isovaleryl-CoA + NADH  (cytosol)
   Genes: (NEPG_00402-t26_1-p1 and NEPG_02056-t26_1-p1) or NEPG_00402-t26_1-p1 or NEPG_02056-t26_1-p1
   Rhea 25177, 25178; KEGG R01651; MetaNetX MNXR102172

3. 2-oxoisovalerate dehydrogenase (acylating; 3-methyl-2-oxobutanoate) (OIVD2), EC 1.2.1.25
   3-Methyl-2-oxobutanoate + CoA + NAD+ -> CO2 + Isobutyryl-CoA + NADH  (cytosol)
   Genes: (NEPG_00402-t26_1-p1 and NEPG_02056-t26_1-p1) or NEPG_00402-t26_1-p1 or NEPG_02056-t26_1-p1
   Rhea 14000, 13999; KEGG R01210; MetaNetX MNXR102173

4. 2-oxoisovalerate dehydrogenase (acylating; 3-methyl-2-oxopentanoate) (OIVD3), EC 1.2.1.25
   (S)-3-Methyl-2-oxopentanoate + CoA + NAD+ -> 2-Methylbutanoyl-CoA + CO2 + NADH  (cytosol)
   Genes: (NEPG_00402-t26_1-p1 and NEPG_02056-t26_1-p1) or NEPG_00402-t26_1-p1 or NEPG_02056-t26_1-p1
   Rhea 30910, 30907; MetaNetX MNXR102174